Pathway: Fatty acid degradation - Sulfitobacter sp. TCYB15
KEGG pathway suly00071
Organism: Sulfitobacter sp. TCYB15 (Prokaryotes > Bacteria > Alphaproteobacteria > Sulfitobacter)
The steps and any description are KEGG's general ones. This genome's genes are matched to them by orthology.
Only part of this genome's gene assignments is listed here.
Class: Metabolism > Lipid metabolism

Reactions:
- 3-Oxopalmitoyl-CoA <=> Tetradecanoyl-CoA + Acetyl-CoA. Tetradecanoyl-CoA + Acetyl-CoA <=> CoA + 3-Oxopalmitoyl-CoA (R03991, EC 2.3.1.16). Catalysed by acetyl-CoA acyltransferase: ABM428_16645.
- 3-Oxotetradecanoyl-CoA <=> Lauroyl-CoA + Acetyl-CoA. Lauroyl-CoA + Acetyl-CoA <=> CoA + 3-Oxotetradecanoyl-CoA (R03858, EC 2.3.1.16). Catalysed by acetyl-CoA acyltransferase: ABM428_16645.
- 3-Oxododecanoyl-CoA <=> Decanoyl-CoA + Acetyl-CoA. Decanoyl-CoA + Acetyl-CoA <=> CoA + 3-Oxododecanoyl-CoA (R04742, EC 2.3.1.16). Catalysed by acetyl-CoA acyltransferase: ABM428_16645.
- 3-Oxodecanoyl-CoA <=> Octanoyl-CoA + Acetyl-CoA. Octanoyl-CoA + Acetyl-CoA <=> CoA + 3-Oxodecanoyl-CoA (R03778, EC 2.3.1.16). Catalysed by acetyl-CoA acyltransferase: ABM428_16645.
- 3-Oxooctanoyl-CoA <=> Hexanoyl-CoA + Acetyl-CoA. Hexanoyl-CoA + Acetyl-CoA <=> CoA + 3-Oxooctanoyl-CoA (R04747, EC 2.3.1.16). Catalysed by acetyl-CoA acyltransferase: ABM428_16645.
- 3-Oxohexanoyl-CoA <=> Butanoyl-CoA + Acetyl-CoA. Acetyl-CoA + Butanoyl-CoA <=> CoA + 3-Oxohexanoyl-CoA (R01177, EC 2.3.1.16, 2.3.1.9). Catalysed by acetyl-CoA C-acetyltransferase: ABM428_12990, ABM428_14860; acetyl-CoA acyltransferase: ABM428_16645.
- Acetoacetyl-CoA <=> Acetyl-CoA. 2 Acetyl-CoA <=> CoA + Acetoacetyl-CoA (R00238, EC 2.3.1.16, 2.3.1.9). Catalysed by acetyl-CoA C-acetyltransferase: ABM428_12990, ABM428_14860; acetyl-CoA acyltransferase: ABM428_16645.
- Primary alcohol <=> Aldehyde. Primary alcohol + NAD+ <=> Aldehyde + NADH + H+ (R00623, EC 1.1.1.1). Catalysed by S-(hydroxymethyl)glutathione dehydrogenase / alcohol dehydrogenase: ABM428_06160.
- Aldehyde <=> Fatty acid. Aldehyde + NAD+ + H2O <=> Fatty acid + NADH + H+ (R00631, EC 1.2.1.3). Catalysed by aldehyde dehydrogenase (NAD+): ABM428_15890.
- Oxidized rubredoxin => Reduced rubredoxin. 2 Reduced rubredoxin + NAD+ + H+ <=> 2 Oxidized rubredoxin + NADH (R02000, EC 1.18.1.3). Catalysed by 3-phenylpropionate/trans-cinnamate dioxygenase ferredoxin reductase component: ABM428_02900.

Modules complete in this genome:
- beta-Oxidation (M00087)
